# Metabolic pathways - Oncorhynchus keta (chum salmon) (part 12 of 14)
KEGG pathway oke01100
Organism: Oncorhynchus keta (chum salmon) (Eukaryotes > Animals > Fishes > other Teleostei)
The steps and any description are KEGG's general ones. This genome's genes are matched to them by orthology.

[Further reactions]
* Glutathione <=> (5-L-Glutamyl)-L-amino acid. Glutathione + L-Amino acid <=> Cys-Gly + (5-L-Glutamyl)-L-amino acid (R01262, EC 2.3.2.2). Catalysed by gamma-glutamyltranspeptidase / glutathione hydrolase: 118358636, 118371135, 118389457; gamma-glutamyltranspeptidase / glutathione hydrolase / leukotriene-C4 hydrolase: 118358245, 118370475, 118370483, ggt5b, ggt1b, 118393097, ggt5a.
* (5-L-Glutamyl)-L-amino acid <=> 5-Oxoproline. (5-L-Glutamyl)-L-amino acid <=> 5-Oxoproline + L-Amino acid (R03749, EC 4.3.2.9). Catalysed by gamma-glutamylcyclotransferase: 118364592, 118372610, 118372611, ggcta.
* Glutathione <=> R-S-Glutathione. RX + Glutathione <=> Halide + R-S-Glutathione (R03522, EC 2.5.1.18). Catalysed by glutathione S-transferase: gstt2 (118358051), mgst3b (118362391), 118371953, 118375432, mgst2 (118377821), gstr (118381378), 118385549, gstt1a (118393065), 118394856, 118398311, 118400180, 118401935, 118402757, 127928493, 127928494; prostaglandin-H2 D-isomerase / glutathione transferase: 118371126; glutathione S-transferase kappa 1: 118367909, 118371233; glutathione S-transferase P: 118363614, 118363615, 118380048; glutathione transferase: lancl1 (118383466).
* R-S-Glutathione <=> R-S-Cysteinylglycine. R-S-Glutathione + H2O <=> R-S-Cysteinylglycine + L-Glutamate (R03916, EC 2.3.2.2). Catalysed by gamma-glutamyltranspeptidase / glutathione hydrolase: 118358636, 118371135, 118389457; gamma-glutamyltranspeptidase / glutathione hydrolase / leukotriene-C4 hydrolase: 118358245, 118370475, 118370483, ggt5b, ggt1b, 118393097, ggt5a.
* R-S-Cysteinylglycine <=> S-Substituted L-cysteine. R-S-Cysteinylglycine + H2O <=> S-Substituted L-cysteine + Glycine (R04951, EC 3.4.11.1, 3.4.11.2). Catalysed by leucyl aminopeptidase: zgc:152830, 118393359; aminopeptidase N: 118396233, anpeplb, 118401246, anpepb.1, 127923829, 127925364; cytosol aminopeptidase: 127927173.
* S-Substituted L-cysteine <=> S-Substituted N-acetyl-L-cysteine. Acetyl-CoA + S-Substituted L-cysteine <=> CoA + S-Substituted N-acetyl-L-cysteine (R04950, EC 2.3.1.80). Catalysed by N-acetyltransferase 8: 118359487, nat8l2 (118373225), 118376168, 118402427.
* Glutathione disulfide <=> Glutathione. 2 Glutathione + NADP+ <=> Glutathione disulfide + NADPH + H+ (R00115, EC 1.8.1.7). Catalysed by glutathione reductase (NADPH): gsr (118380804).
* Glutathione <=> 5-Oxoproline + Cys-Gly. Glutathione <=> Cys-Gly + 5-Oxoproline (R11861, EC 4.3.2.7). Catalysed by glutathione-specific gamma-glutamylcyclotransferase: 118362039, 118369089, chac1 (118380081), chac2 (118380339), 127929305.
* Glutathione disulfide <=> Glutathione. Hydrogen peroxide + 2 Glutathione <=> Glutathione disulfide + 2 H2O (R00274, EC 1.11.1.9). Catalysed by glutathione peroxidase: gpx2 (118362466), 118373181, 118380438, 118381795, gpx9 (118389434), gpx7 (118393505).
* Glutathione disulfide <=> Glutathione. Insulin + 2 Glutathione <=> Reduced insulin + Glutathione disulfide (R02824, EC 1.8.4.2). Catalysed by protein-disulfide reductase (glutathione): txndc12 (118377540).
* Glutathione disulfide <=> Glutathione. Lipid hydroperoxide + 2 Glutathione <=> Lipid + Glutathione disulfide + 2 H2O (R03167, EC 1.11.1.12). Catalysed by phospholipid-hydroperoxide glutathione peroxidase: gpx4a (118373929), 118389079.
* Glutathione disulfide <=> Glutathione. Protein dithiol + Glutathione disulfide <=> Protein disulfide + 2 Glutathione (R03915, EC 1.8.4.2). Catalysed by protein-disulfide reductase (glutathione): txndc12.
* Glutathione disulfide <=> Glutathione. 2 Glutathione + ROOH <=> Glutathione disulfide + H2O + ROH (R12578, EC 1.11.1.27). Catalysed by peroxiredoxin 6: prdx6, 118375405.
* Lc4Cer <=> 3'-isoLM1. CMP-N-acetylneuraminate + Lc4Cer <=> CMP + 3'-isoLM1 (R06153, EC 2.4.3.6). Catalysed by N-acetyllactosaminide alpha-2,3-sialyltransferase (sialyltransferase 6): 118371481, 118393206, 118394497, st3gal3b (118402396); beta-galactoside alpha-2,3-sialyltransferase (sialyltransferase 4C): 118370777, 118389859, 118397525.
* Paragloboside <=> nLc5Cer. UDP-N-acetyl-D-glucosamine + Paragloboside <=> UDP + nLc5Cer (R05975, EC 2.4.1.149). Catalysed by N-acetyllactosaminide beta-1,3-N-acetylglucosaminyltransferase: 118363278, 118364998, 118374217, 118378386, si:dkey-160o24.3 (118381026), si:dkey-175m17.6 (118385121), 118389173; beta-1,3-N-acetylglucosaminyltransferase 3: 118383428, 118401436; beta-1,3-N-acetylglucosaminyltransferase 4: 118357859, 118370130.
* nLc5Cer <=> nLc6Cer. UDP-D-galactose + nLc5Cer <=> UDP + nLc6Cer (R06033, EC 2.4.1.-). Catalysed by beta-1,4-galactosyltransferase 1: 118363000, 118363533, 118378580, 118395470, 118395540; beta-1,4-galactosyltransferase 3: si:dkey-199f5.8, 118367396, b4galt3; beta-1,4-galactosyltransferase 4: b4galt4, 118390473.
* IV2Fuc-nLc4Cer <=> III3,IV2Fuc-nLc4Cer. GDP-L-fucose + IV2Fuc-nLc4Cer <=> GDP + III3,IV2Fuc-nLc4Cer (R06095, EC 2.4.1.152). Catalysed by 4-galactosyl-N-acetylglucosaminide 3-alpha-L-fucosyltransferase: fut9a (118368551), 118370408, 118370409, 118370410, 118370413, 118378153, 118379216, 118383332, 118386794, 118387215, 118389107, 118392551, 118398479, 118402518, 127930096, 127931423, 127931424.
* Paragloboside <=> III3Fuc-nLc4Cer. GDP-L-fucose + Paragloboside <=> GDP + III3Fuc-nLc4Cer (R06025, EC 2.4.1.152). Catalysed by 4-galactosyl-N-acetylglucosaminide 3-alpha-L-fucosyltransferase: fut9a, 118370408, 118370409, 118370410, 118370413, 118378153, 118379216, 118383332, 118386794, 118387215, 118389107, 118392551, 118398479, 118402518, 127930096, 127931423, 127931424.
* L-Fucose <=> L-Fucono-1,5-lactone. L-Fucose + NAD+ <=> L-Fucono-1,5-lactone + NADH + H+ (R08926, EC 1.1.1.122). Catalysed by D-threo-aldose 1-dehydrogenase: 118371525.
* Dolichyl diphosphate <=> Dolichyl phosphate. Dolichyl diphosphate + H2O <=> Dolichyl phosphate + Orthophosphate (R01004, EC 3.6.1.43). Catalysed by dolichyldiphosphatase: 118370633, dolpp1 (118374365).
* Peptide <=> L-Proline. Peptide + H2O <=> L-Proline + Peptide (R00135, EC 3.4.11.5). Catalysed by cytosol aminopeptidase: 127927173.
* Pyridoxal <=> Pyridoxal phosphate. Pyridoxal phosphate + H2O <=> Pyridoxal + Orthophosphate (R00173, EC 3.1.3.74). Catalysed by pyridoxal phosphatase: 118358430, pdxp; pyridoxal phosphate phosphatase PHOSPHO2: phospho2.
* P1,P3-Bis(5'-adenosyl) triphosphate <=> ADP. P1,P3-Bis(5'-adenosyl) triphosphate + H2O <=> ADP + AMP (R00187, EC 3.6.1.29). Catalysed by bis(5'-adenosyl)-triphosphatase: fhit (118388442); ectonucleotide pyrophosphatase/phosphodiesterase family member 4: enpp4 (118362618).
* 4-Hydroxy-2-oxoglutarate <=> Glyoxylate. 4-Hydroxy-2-oxoglutarate <=> Pyruvate + Glyoxylate (R00470, EC 4.1.3.16). Catalysed by 4-hydroxy-2-oxoglutarate aldolase: hoga1.
* L-Asparagine <=> L-Aspartate. L-Asparagine + H2O <=> L-Aspartate + Ammonia (R00485, EC 3.5.1.1). Catalysed by L-asparaginase / beta-aspartyl-peptidase: si:dkey-103j14.5 (118361092), asrgl1 (118373648).
* L-Asparagine <=> L-Aspartate. ATP + L-Aspartate + L-Glutamine + H2O <=> AMP + Diphosphate + L-Asparagine + L-Glutamate (R00578, EC 6.3.5.4). Catalysed by asparagine synthase (glutamine-hydrolysing): asns (118398020), 118399508.
* ITP <=> IDP. ITP + H2O <=> IDP + Orthophosphate (R00719, EC 3.6.1.5). Catalysed by apyrase: 118364548, 118367716, 118388784, 118400484, 127925608, 127929406.
* IDP <=> IMP. IDP + H2O <=> IMP + Orthophosphate (R00961, EC 3.6.1.5, 3.6.1.6, 3.6.1.64). Catalysed by apyrase: 118364548, 118367716, 118388784, 118400484, 127925608, 127929406; ectonucleoside triphosphate diphosphohydrolase 5/6: 118362513, 118368287, 118387074, 118398416, 118401026; soluble calcium-activated nucleotidase 1: cant1a, cant1b; ectonucleoside triphosphate diphosphohydrolase 4: 118358312, 118393177; U8 snoRNA-decapping enzyme: zgc:103759 (118386106).
* ITP <=> IMP. ITP + H2O <=> IMP + Diphosphate (R00720, EC 3.6.1.66). Catalysed by XTP/dITP diphosphohydrolase: itpa.
* ITP <=> IDP. ATP + IDP <=> ADP + ITP (R00722, EC 2.7.4.6). Catalysed by nucleoside-diphosphate kinase: nme2a, 118365219, 118374304, nme7, 118381765, nme6, nme3, nme4, 118384464, 118389450; adenylate/nucleoside-diphosphate kinase: ak9.
* Ethanol <=> Acetaldehyde. Ethanol + NADP+ <=> Acetaldehyde + NADPH + H+ (R00746, EC 1.1.1.2). Catalysed by alcohol dehydrogenase (NADP+): 118358836, akr1a1a, 118393571.
* Ethanol <=> Acetaldehyde. Ethanol + NAD+ <=> Acetaldehyde + NADH + H+ (R00754, EC 1.1.1.1). Catalysed by S-(hydroxymethyl)glutathione dehydrogenase / alcohol dehydrogenase: 118362627, 118379376.
* D-Sorbitol <=> D-Fructose. D-Sorbitol + NAD+ <=> D-Fructose + NADH + H+ (R00875, EC 1.1.1.14). Catalysed by L-iditol 2-dehydrogenase: 118358921, 118393790.
* beta-Alanyl-L-arginine <=> beta-Alanine. ATP + L-Arginine + beta-Alanine <=> ADP + Orthophosphate + beta-Alanyl-L-arginine (R00912, EC 6.3.2.11). Catalysed by carnosine synthase: 118363382, 118384016.
* P1,P4-Bis(5'-uridyl) tetraphosphate <=> UTP. P1,P4-Bis(5'-uridyl) tetraphosphate + H2O <=> UTP + UMP (R00969, EC 3.6.1.17). Catalysed by bis(5'-nucleosidyl)-tetraphosphatase: nudt2.
* Dolichyl phosphate D-mannose <=> GDP-mannose + Dolichyl phosphate. GDP-mannose + Dolichyl phosphate <=> GDP + Dolichyl phosphate D-mannose (R01009, EC 2.4.1.83). Catalysed by dolichol-phosphate mannosyltransferase: 118359539, dpm1 (118361044); dolichol phosphate-mannose biosynthesis regulatory protein: 118385536, dpm2; dolichol-phosphate mannosyltransferase subunit 3: dpm3 (118379062).
* D-Ribose <=> D-Ribose 5-phosphate. ATP + D-Ribose <=> ADP + D-Ribose 5-phosphate (R01051, EC 2.7.1.15). Catalysed by ribokinase: 118361841, rbks (118368567).
* ADP-ribose <=> D-Ribose 5-phosphate. ADP-ribose + H2O <=> AMP + D-Ribose 5-phosphate (R01054, EC 3.6.1.13, 3.6.1.53). Catalysed by manganese-dependent ADP-ribose/CDP-alcohol diphosphatase: adprm (118402643); ADP-ribose diphosphatase / 8-oxo-dGDP phosphatase / ADP-D-ribose pyrophosphorylase: 118366282, nudt5 (118392403); ADP-ribose diphosphatase: nudt9 (118384274).
* Histamine <=> L-Histidine. L-Histidine <=> Histamine + CO2 (R01167, EC 4.1.1.22). Catalysed by histidine decarboxylase: 127918913.
* P1,P4-Bis(5'-guanosyl) tetraphosphate <=> GTP. P1,P4-Bis(5'-guanosyl) tetraphosphate + H2O <=> GTP + GMP (R01232, EC 3.6.1.17). Catalysed by bis(5'-nucleosidyl)-tetraphosphatase: nudt2.
* 2-Oxosuccinamate <=> Oxaloacetate. 2-Oxosuccinamate + H2O <=> Oxaloacetate + Ammonia (R00348, EC 3.5.1.3). Catalysed by omega-amidase: nit2.
* Acyl-[acyl-carrier protein] <=> trans-2,3-Dehydroacyl-[acyl-carrier protein]. Acyl-[acyl-carrier protein] + NADP+ <=> trans-2,3-Dehydroacyl-[acyl-carrier protein] + NADPH + H+ (R01404, EC 1.3.1.-). Catalysed by fatty acid synthase, animal type: fasn, 118373364; mitochondrial enoyl-[acyl-carrier protein] reductase / trans-2-enoyl-CoA reductase: 118364260, mecr, 118386838.
* D-Xylose <=> D-Xylonolactone. D-Xylose + NADP+ <=> D-Xylonolactone + NADPH + H+ (R01430, EC 1.1.1.179). Catalysed by dihydrodiol dehydrogenase / D-xylose 1-dehydrogenase (NADP): 118366891, 118393818.
* D-Xylose <=> Xylitol. Xylitol + NADP+ <=> D-Xylose + NADPH + H+ (R01431, EC 1.1.1.21). Catalysed by aldehyde reductase: 118366198, 118392312.
* D-Xylose <=> D-Xylulose (R01432, EC 5.3.1.5). Catalysed by xylose isomerase: 118364569.
* Cob(I)alamin <=> Cobamide coenzyme. ATP + Cob(I)alamin <=> Triphosphate + Cobamide coenzyme (R01492, EC 2.5.1.17). Catalysed by cob(I)alamin adenosyltransferase: mmab.
* Deoxycytidine <=> dCMP. dCMP + H2O <=> Deoxycytidine + Orthophosphate (R01664, EC 3.1.3.5, 3.1.3.89). Catalysed by 5'-nucleotidase: 118357954, 118362404, 118367544, 118369098, nt5c2a, 118374556, 118385212, 118387119, 118387149, 118387622, 118389417, 118396474, 118398499, 127910015; 5'-deoxynucleotidase: hddc2; 5'-nucleotidase: 118362300, nt5e, 118398779.
* Deoxycytidine <=> dCMP. ATP + Deoxycytidine <=> ADP + dCMP (R01666, EC 2.7.1.74). Catalysed by deoxycitidine/deoxyadenosine/deoxyguanosine kinase: dck, zgc:110540.
* Butanoic acid <=> Butanoyl-CoA. ATP + Butanoic acid + CoA <=> AMP + Diphosphate + Butanoyl-CoA (R01176, EC 6.2.1.2). Catalysed by medium-chain acyl-CoA synthetase: acsm3 (118375966).
* Pyridoxal <=> 4-Pyridoxate. Pyridoxal + Oxygen + H2O <=> 4-Pyridoxate + Hydrogen peroxide (R01709, EC 1.2.3.1). Catalysed by aldehyde oxidase: aox5, aox6.
* Pyridoxal <=> Pyridoxamine. Pyridoxamine + H2O + Oxygen <=> Pyridoxal + Ammonia + Hydrogen peroxide (R01710, EC 1.4.3.5). Catalysed by pyridoxamine 5'-phosphate oxidase: 118357651, 118367030.
* Pyridoxal <=> Pyridoxine. Pyridoxine + Oxygen <=> Pyridoxal + Hydrogen peroxide (R01711, EC 1.4.3.5). Catalysed by pyridoxamine 5'-phosphate oxidase: 118357651, 118367030.
* (R)-S-Lactoylglutathione <=> (R)-Lactate. (R)-S-Lactoylglutathione + H2O <=> Glutathione + (R)-Lactate (R01736, EC 3.1.2.6). Catalysed by hydroxyacylglutathione hydrolase: hagh (118372860).
* D-Sorbitol <=> alpha-D-Glucose. D-Sorbitol + NADP+ <=> alpha-D-Glucose + NADPH + H+ (R01787, EC 1.1.1.21). Catalysed by aldehyde reductase: 118366198, 118392312.
* Sedoheptulose <=> Sedoheptulose 7-phosphate. ATP + Sedoheptulose <=> ADP + Sedoheptulose 7-phosphate (R01844, EC 2.7.1.14). Catalysed by sedoheptulokinase: shpk (118391149).
* D-Glucosamine <=> D-Glucosamine 6-phosphate. ATP + D-Glucosamine <=> ADP + D-Glucosamine 6-phosphate (R01961, EC 2.7.1.1). Catalysed by hexokinase: 118364879, 118389288, 118391125, 118393388, hk1, hkdc1, 118402739.
* Histamine <=> Imidazole-4-acetaldehyde. Histamine + Oxygen + H2O <=> Imidazole-4-acetaldehyde + Ammonia + Hydrogen peroxide (R02150, EC 1.4.3.22). Catalysed by diamine oxidase: aoc1, 118382767.
* Imidazole-4-acetaldehyde <=> Imidazole-4-acetate. Imidazole-4-acetaldehyde + NAD+ + H2O <=> Imidazole-4-acetate + NADH + H+ (R04065, EC 1.2.1.3). Catalysed by aldehyde dehydrogenase (NAD+): 118363315, aldh3a2b, 118372471, 118377516, 118377601, 118377603, 118381193, aldh16a1; aldehyde dehydrogenase family 9 member A1: aldh9a1a.1, aldh9a1b; aldehyde dehydrogenase family 7 member A1: aldh7a1.
* Histamine <=> N-Methylhistamine. S-Adenosyl-L-methionine + Histamine <=> S-Adenosyl-L-homocysteine + N-Methylhistamine (R02155, EC 2.1.1.8). Catalysed by histamine N-methyltransferase: 118370362.
* N-Methylhistamine <=> Methylimidazole acetaldehyde. N-Methylhistamine + H2O + Oxygen <=> Methylimidazole acetaldehyde + Ammonia + Hydrogen peroxide (R04674, EC 1.4.3.22, 1.4.3.4). Catalysed by monoamine oxidase: 118366589, maoa, si:ch211-127i16.2; diamine oxidase: aoc1, 118382767.
* Methylimidazole acetaldehyde <=> Methylimidazoleacetic acid. Methylimidazole acetaldehyde + NAD+ + H2O <=> Methylimidazoleacetic acid + NADH + H+ (R04996, EC 1.2.1.5). Catalysed by aldehyde dehydrogenase (NAD(P)+): 118384738, aldh3b4, 127914554.
* 5alpha-Pregnane-3,20-dione <=> Progesterone. 5alpha-Pregnane-3,20-dione + NADP+ <=> Progesterone + NADPH + H+ (R02208, EC 1.3.1.22). Catalysed by 3-oxo-5-alpha-steroid 4-dehydrogenase 1: srd5a1; 3-oxo-5-alpha-steroid 4-dehydrogenase 2: 118365036, srd5a2b, 118389131; 3-oxo-5-alpha-steroid 4-dehydrogenase 3 / polyprenol reductase: srd5a3.
* Prostaglandin H2 <=> Prostaglandin G2. Prostaglandin H2 + Acceptor + H2O <=> Prostaglandin G2 + Reduced acceptor (R00073, EC 1.14.99.1). Catalysed by prostaglandin-endoperoxide synthase 1: 118358159, ptgs1 (118393036); prostaglandin-endoperoxide synthase 2: 118358889, ptgs2b (118393998), 118394539, 118402246.
* Prostaglandin G2 <=> Arachidonate. Arachidonate + 2 Oxygen <=> Prostaglandin G2 (R01590, EC 1.14.99.1). Catalysed by prostaglandin-endoperoxide synthase 1: 118358159, ptgs1; prostaglandin-endoperoxide synthase 2: 118358889, ptgs2b, 118394539, 118402246.
* Arachidonate <=> Phosphatidylcholine. Phosphatidylcholine + H2O <=> 1-Acyl-sn-glycero-3-phosphocholine + Arachidonate (R01317, EC 3.1.1.4). Catalysed by secretory phospholipase A2: 118364923, 118365331, 118365332, 118365507, pla2g3, pla2g12b, 118380027, 118380392, 118389240, pla2g1b, 118393126, 118393221, proca1, 127928837; phospholipase B1, membrane-associated: 118387146, 118398471, si:dkey-177p2.18; cytosolic phospholipase A2: 118358888, 118368882, 118368884, 118369656, pla2g4ab, 118394538, 118400532; calcium-independent phospholipase A2: pla2g6; HRAS-like suppressor 3: 118363257, 118381328, 118381386, 118384054, 118385098.
* Arachidonate <=> 12(S)-HPETE. Arachidonate + Oxygen <=> 12(S)-HPETE (R01596, EC 1.13.11.31). Catalysed by arachidonate 12-lipoxygenase: 118378215, alox12 (118392202).
* 12(S)-HPETE <=> Hepoxilin A3 (R07039, EC 5.4.4.7). Catalysed by hydroperoxy icosatetraenoate dehydratase/isomerase: 118372343, 118383601.
* 12(S)-HPETE <=> Hepoxilin B3 (R07040, EC 5.4.4.7). Catalysed by hydroperoxy icosatetraenoate dehydratase/isomerase: 118372343, 118383601.
* Arachidonate <=> 14,15-EET. Arachidonate + Oxygen + NADPH + H+ <=> 14,15-EET + NADP+ + H2O (R07048, EC 1.14.14.1). Catalysed by cytochrome P450 family 2 subfamily J: 118358831.
* 14,15-EET <=> 14,15-DHET. 14,15-EET + H2O <=> 14,15-DHET (R07108, EC 3.3.2.10). Catalysed by soluble epoxide hydrolase / lipid-phosphate phosphatase: 118380841, ephx2.
* Arachidonate <=> 11,12-EET. Arachidonate + Oxygen + NADPH + H+ <=> 11,12-EET + NADP+ + H2O (R07050, EC 1.14.14.1). Catalysed by cytochrome P450 family 2 subfamily J: 118358831.
* 11,12-EET <=> 11,12-DHET. 11,12-EET + H2O <=> 11,12-DHET (R07109, EC 3.3.2.10). Catalysed by soluble epoxide hydrolase / lipid-phosphate phosphatase: 118380841, ephx2.
* Arachidonate <=> 8,9-EET. Arachidonate + Oxygen + NADPH + H+ <=> 8,9-EET + NADP+ + H2O (R07051, EC 1.14.14.1). Catalysed by cytochrome P450 family 2 subfamily J: 118358831.
* 8,9-EET <=> 8,9-DHET. 8,9-EET + H2O <=> 8,9-DHET (R07110, EC 3.3.2.10). Catalysed by soluble epoxide hydrolase / lipid-phosphate phosphatase: 118380841, ephx2.
* Arachidonate <=> 5,6-EET. Arachidonate + Oxygen + NADPH + H+ <=> 5,6-EET + NADP+ + H2O (R07052, EC 1.14.14.1). Catalysed by cytochrome P450 family 2 subfamily J: 118358831.
* 5,6-EET <=> 5,6-DHET. 5,6-EET + H2O <=> 5,6-DHET (R07111, EC 3.3.2.10). Catalysed by soluble epoxide hydrolase / lipid-phosphate phosphatase: 118380841, ephx2.
* Arachidonate <=> 8(S)-HPETE. Arachidonate + Oxygen <=> 8(S)-HPETE (R07053, EC 1.13.11.-). Catalysed by arachidonate 15-lipoxygenase (second type) / 8-lipoxygenase (S-type): 118375669, 127907890, 127929205.
* Prostaglandin H2 <=> Prostaglandin I2 (R02267, EC 5.3.99.4). Catalysed by prostacyclin synthase: 118372685, 118388624, ptgis (118388794), 118399798.
* Prostaglandin D2 <=> Prostaglandin H2. Prostaglandin H2 <=> Prostaglandin D2 (R02266, EC 5.3.99.2). Catalysed by prostaglandin-H2 D-isomerase: 118361688, 118378716, 118378720, 118383315, 118385034; prostaglandin-H2 D-isomerase / glutathione transferase: 118371126.
* Thromboxane A2 <=> Prostaglandin H2. Prostaglandin H2 <=> Thromboxane A2 (R02268, EC 5.3.99.5). Catalysed by thromboxane-A synthase: tbxas1 (118375897).
* Nicotinamide-beta-riboside <=> Nicotinamide. Nicotinamide-beta-riboside + Orthophosphate <=> Nicotinamide + alpha-D-Ribose 1-phosphate (R02294, EC 2.4.2.1). Catalysed by purine-nucleoside phosphorylase: 118362469, pnp4b, 118379534, pnp4a, 118392142, 118396682, pnp6.
* Nicotinamide-beta-riboside <=> Nicotinamide D-ribonucleotide. Nicotinamide D-ribonucleotide + H2O <=> Nicotinamide-beta-riboside + Orthophosphate (R02323, EC 3.1.3.5). Catalysed by 5'-nucleotidase: 118357954, 118362404, 118367544, 118369098, nt5c2a, 118374556, 118385212, 118387119, 118387149, 118387622, 118389417, 118396474, 118398499, 127910015; 5'-nucleotidase: 118362300, nt5e, 118398779.
* Nicotinamide D-ribonucleotide <=> NAD+. NAD+ + H2O <=> AMP + Nicotinamide D-ribonucleotide (R00103, EC 3.6.1.22, 3.6.1.9). Catalysed by ectonucleotide pyrophosphatase/phosphodiesterase family member 1/3: enpp1, 118386652, 118399350; NAD+ diphosphatase: nudt13, nudt12.
* Nicotinamide D-ribonucleotide <=> NAD+. ATP + Nicotinamide D-ribonucleotide <=> Diphosphate + NAD+ (R00137, EC 2.7.7.1, 2.7.7.18). Catalysed by nicotinamide mononucleotide adenylyltransferase: nmnat1, nmnat3, 118394627, 118402125.
* Nicotinamide D-ribonucleotide <=> Nicotinamide. Nicotinamide D-ribonucleotide + Diphosphate <=> Nicotinamide + 5-Phospho-alpha-D-ribose 1-diphosphate (R01271, EC 2.4.2.12). Catalysed by nicotinamide phosphoribosyltransferase: 118373568, 118374842, nampt2 (118388437), 118392341.
* Nicotinamide-beta-riboside <=> Nicotinamide D-ribonucleotide. ATP + Nicotinamide-beta-riboside <=> ADP + Nicotinamide D-ribonucleotide (R02324, EC 2.7.1.22). Catalysed by nicotinamide/nicotinate riboside kinase: mibp2, 118371505, 118388692.
* Bilirubin <=> Bilirubin beta-diglucuronide. 2 UDP-glucuronate + Bilirubin <=> 2 UDP + Bilirubin beta-diglucuronide (R02389, EC 2.4.1.17). Catalysed by glucuronosyltransferase: 118357834, 118359007, 118359757, 118365189, 118368839, 118370601, 118371684, 118371686, 118373834, 118375418, ugt2a5, 118380644, ugt5g2, 118386012, 118391267, 118391909, 118393030, 118393813, 118394158, 127907242, 127907337, 127907338, 127907429, 127932960.
* Bilirubin <=> Biliverdin. Bilirubin + NAD+ <=> Biliverdin + NADH + H+ (R02391, EC 1.3.1.24). Catalysed by biliverdin reductase: 118394717, 118402049; biliverdin reductase / flavin reductase: 118385438, 118397176.
* Bilirubin <=> Biliverdin. Bilirubin + NADP+ <=> Biliverdin + NADPH + H+ (R02393, EC 1.3.1.24). Catalysed by biliverdin reductase: 118394717, 118402049; biliverdin reductase / flavin reductase: 118385438, 118397176.
* Cysteamine <=> Hypotaurine. Cysteamine + Oxygen <=> Hypotaurine (R02467, EC 1.13.11.19). Catalysed by cysteamine dioxygenase: 118369795, 118399564, 127925245.
* Deoxycytidine <=> Deoxyuridine. Deoxycytidine + H2O <=> Deoxyuridine + Ammonia (R02485, EC 3.5.4.5). Catalysed by cytidine deaminase: 118359988, 118360760, zgc:103586, 118399915; cytidine deaminase: 118372380.
* Deoxyuridine <=> dUMP. ATP + Deoxyuridine <=> ADP + dUMP (R02099, EC 2.7.1.21). Catalysed by thymidine kinase: 118358239, 118377767, 118393758, tk1.
* Deoxyuridine <=> dUMP. dUMP + H2O <=> Deoxyuridine + Orthophosphate (R02102, EC 3.1.3.5, 3.1.3.89). Catalysed by 5'-nucleotidase: 118357954, 118362404, 118367544, 118369098, nt5c2a, 118374556, 118385212, 118387119, 118387149, 118387622, 118389417, 118396474, 118398499, 127910015; 5'-deoxynucleotidase: hddc2; 5'-nucleotidase: 118362300, nt5e, 118398779.
* Deoxyuridine <=> Uracil. Deoxyuridine + Orthophosphate <=> Uracil + 2-Deoxy-D-ribose 1-phosphate (R02484, EC 2.4.2.3, 2.4.2.4, 2.4.2.1). Catalysed by uridine phosphorylase: 118367124, upp1, 118385988; thymidine phosphorylase: 118372474; purine-nucleoside phosphorylase: 118362469, pnp4b, 118379534, pnp4a, 118392142, 118396682, pnp6.
* (R)-Lactaldehyde <=> Methylglyoxal. (R)-Lactaldehyde + NAD+ <=> Methylglyoxal + NADH + H+ (R02527, EC 1.1.1.79). Catalysed by glyoxylate/hydroxypyruvate reductase: 118363402, 118376510, 127920857, 127923444.
* (R)-S-Lactoylglutathione <=> Methylglyoxal. (R)-S-Lactoylglutathione <=> Glutathione + Methylglyoxal (R02530, EC 4.4.1.5). Catalysed by lactoylglutathione lyase: 118387147, 118398477, 118402764.
* Prostaglandin F2alpha <=> Prostaglandin E2. Prostaglandin F2alpha + NADP+ <=> Prostaglandin E2 + NADPH + H+ (R02581, EC 1.1.1.184, 1.1.1.189). Catalysed by carbonyl reductase 1: 118366794, cbr1, 118385059, 118385060.
* Prostaglandin E2 <=> Prostaglandin H2. Prostaglandin H2 <=> Prostaglandin E2 (R02265, EC 5.3.99.3). Catalysed by microsomal prostaglandin-E synthase 2: 118387324, ptgesl (118393060); microsomal prostaglandin-E synthase 1: 118373091, ptges (118374364); cytosolic prostaglandin-E synthase: 118359663, 118360145, 118361372, 118372729.
* N-Trimethyl-2-aminoethylphosphonate <=> CMP-N-trimethyl-2-aminoethylphosphonate. CTP + N-Trimethyl-2-aminoethylphosphonate <=> Diphosphate + CMP-N-trimethyl-2-aminoethylphosphonate (R02590, EC 2.7.7.15). Catalysed by choline-phosphate cytidylyltransferase: 118361658, 118370490, 118382388, 118385051, 118390436, 118394518, 118402265.
* CMP-N-trimethyl-2-aminoethylphosphonate <=> Diacylglyceryl-N-trimethyl-2-aminoethylphosphonate. CMP-N-trimethyl-2-aminoethylphosphonate + 1,2-Diacyl-sn-glycerol <=> CMP + Diacylglyceryl-N-trimethyl-2-aminoethylphosphonate (R04922, EC 2.7.8.2). Catalysed by diacylglycerol cholinephosphotransferase: 118378486, 118392469; choline/ethanolamine phosphotransferase: 118360224, 118361206, cept1b, 118400514.
* beta-D-Fructose 2,6-bisphosphate <=> beta-D-Fructose 6-phosphate. beta-D-Fructose 2,6-bisphosphate + H2O <=> beta-D-Fructose 6-phosphate + Orthophosphate (R02731, EC 3.1.3.46). Catalysed by 6-phosphofructo-2-kinase / fructose-2,6-biphosphatase 3: 118366286, 118392409; fructose-2,6-bisphosphatase: 118392457, tigara (118395860).
* beta-D-Fructose 6-phosphate <=> alpha-D-Glucose 6-phosphate. alpha-D-Glucose 6-phosphate <=> beta-D-Fructose 6-phosphate (R02740, EC 5.3.1.9). Catalysed by glucose-6-phosphate isomerase: 118360722, 118381004, gpia.
* 2-Deoxy-D-ribose 1-phosphate <=> 2-Deoxy-D-ribose 5-phosphate (R02749, EC 5.4.2.7). Catalysed by phosphoglucomutase / phosphopentomutase: pgm2.
* 2-Deoxy-D-ribose 5-phosphate <=> D-Glyceraldehyde 3-phosphate. 2-Deoxy-D-ribose 5-phosphate <=> D-Glyceraldehyde 3-phosphate + Acetaldehyde (R01066, EC 4.1.2.4). Catalysed by deoxyribose-phosphate aldolase: dera (127923737).
* 2-Deoxy-D-ribose 5-phosphate <=> Deoxyribose. 2-Deoxy-D-ribose 5-phosphate + ADP <=> Deoxyribose + ATP (R02750, EC 2.7.1.15). Catalysed by ribokinase: 118361841, rbks.
* 3-Oxoacyl-[acyl-carrier protein] <=> (3R)-3-Hydroxyacyl-[acyl-carrier protein]. (3R)-3-Hydroxyacyl-[acyl-carrier protein] + NADP+ <=> 3-Oxoacyl-[acyl-carrier protein] + NADPH + H+ (R02767, EC 1.1.1.-). Catalysed by carbonyl reductase 4 / 3-oxoacyl-[acyl-carrier protein] reductase beta subunit: 118359051, cbr4.
* (3R)-3-Hydroxyacyl-[acyl-carrier protein] <=> trans-2,3-Dehydroacyl-[acyl-carrier protein]. (3R)-3-Hydroxyacyl-[acyl-carrier protein] <=> trans-2,3-Dehydroacyl-[acyl-carrier protein] + H2O (R10208, EC 4.2.1.-). Catalysed by 3-hydroxyacyl-thioester dehydratase, animal type: 118375330.
* P1,P4-Bis(5'-xanthosyl) tetraphosphate <=> XTP. P1,P4-Bis(5'-xanthosyl) tetraphosphate + H2O <=> XTP + Xanthosine 5'-phosphate (R02805, EC 3.6.1.17). Catalysed by bis(5'-nucleosidyl)-tetraphosphatase: nudt2.
* XTP <=> Xanthosine 5'-phosphate. XTP + H2O <=> Xanthosine 5'-phosphate + Diphosphate (R02720, EC 3.6.1.66). Catalysed by XTP/dITP diphosphohydrolase: itpa.
* 21-Deoxycortisol <=> Cortisol. 21-Deoxycortisol + [Reduced NADPH---hemoprotein reductase] + Oxygen <=> Cortisol + [Oxidized NADPH---hemoprotein reductase] + H2O (R02838, EC 1.14.14.16). Catalysed by steroid 21-monooxygenase: 118377982.
* 5-Hydroxyindoleacetaldehyde <=> Serotonin. Serotonin + H2O + Oxygen <=> 5-Hydroxyindoleacetaldehyde + Ammonia + Hydrogen peroxide (R02908, EC 1.4.3.4). Catalysed by monoamine oxidase: 118366589, maoa, si:ch211-127i16.2.
* Pantetheine <=> Pantetheine 4'-phosphate. ATP + Pantetheine <=> ADP + Pantetheine 4'-phosphate (R02971, EC 2.7.1.33). Catalysed by type II pantothenate kinase: 118357483, pank2, pank1b, 118368841, 118402694.
* Leukotriene B4 <=> Leukotriene A4. Leukotriene A4 + H2O <=> Leukotriene B4 (R03057, EC 3.3.2.6). Catalysed by leukotriene-A4 hydrolase: 118366177, 118392290.
* Leukotriene A4 <=> 5(S)-HPETE. 5(S)-HPETE <=> Leukotriene A4 + H2O (R03058, EC 1.13.11.34). Catalysed by arachidonate 5-lipoxygenase: alox5a (118366116), 118369426.
* 5(S)-HPETE <=> Arachidonate. Arachidonate + Oxygen <=> 5(S)-HPETE (R01595, EC 1.13.11.34). Catalysed by arachidonate 5-lipoxygenase: alox5a, 118369426.
* 5(S)-HPETE <=> 5(S)-HETE. 2 Glutathione + 5(S)-HPETE <=> Glutathione disulfide + 5(S)-HETE + H2O (R07034, EC 1.11.1.12). Catalysed by phospholipid-hydroperoxide glutathione peroxidase: gpx4a, 118389079.
* Leukotriene C4 <=> Leukotriene A4. Leukotriene A4 + Glutathione <=> Leukotriene C4 (R03059, EC 4.4.1.20). Catalysed by leukotriene-C4 synthase: ltc4s (118363572).
* 3-Mercaptolactate <=> Mercaptopyruvate. 3-Mercaptolactate + NAD+ <=> Mercaptopyruvate + NADH + H+ (R03104, EC 1.1.1.27). Catalysed by L-lactate dehydrogenase: 118366155, 118392273, 118395999, ldha, ldhbb, 118400941.
* N-Formyl-L-aspartate <=> L-Aspartate. N-Formyl-L-aspartate + H2O <=> Formate + L-Aspartate (R00526, EC 3.5.1.15). Catalysed by aspartoacylase: aspa.
* 4-Trimethylammoniobutanal <=> 4-Trimethylammoniobutanoate. 4-Trimethylammoniobutanal + NAD+ + H2O <=> 4-Trimethylammoniobutanoate + NADH + H+ (R03283, EC 1.2.1.3, 1.2.1.47). Catalysed by aldehyde dehydrogenase (NAD+): 118363315, aldh3a2b, 118372471, 118377516, 118377601, 118377603, 118381193, aldh16a1; aldehyde dehydrogenase family 9 member A1: aldh9a1a.1, aldh9a1b; aldehyde dehydrogenase family 7 member A1: aldh7a1.
* 4-Trimethylammoniobutanoate <=> Carnitine. 4-Trimethylammoniobutanoate + 2-Oxoglutarate + Oxygen <=> Carnitine + Succinate + CO2 (R02397, EC 1.14.11.1). Catalysed by gamma-butyrobetaine dioxygenase: 118357547, 118393663.
* Pseudouridine <=> Pseudouridine 5'-phosphate. ATP + Pseudouridine <=> ADP + Pseudouridine 5'-phosphate (R03315, EC 2.7.1.83). Catalysed by pseudouridylate synthase / pseudouridine kinase: zgc:136858.
* D-myo-Inositol 1,3-bisphosphate <=> Inositol 1-phosphate. D-myo-Inositol 1,3-bisphosphate + H2O <=> Inositol 1-phosphate + Orthophosphate (R03330, EC 3.1.3.64). Catalysed by myotubularin: mtm1, 118392210.
* Protein lysine <=> Procollagen 5-hydroxy-L-lysine. Protein lysine + 2-Oxoglutarate + Oxygen <=> Procollagen 5-hydroxy-L-lysine + Succinate + CO2 (R03376, EC 1.14.11.4). Catalysed by procollagen-lysine,2-oxoglutarate 5-dioxygenase 1: plod1a (118361234); procollagen-lysine,2-oxoglutarate 5-dioxygenase 2: 118381823, 127928967; lysyl hydroxylase/galactosyltransferase/glucosyltransferase: plod3 (118381469).
